Fatty Acid Degradation in an organism or community that the file does not name
Subsystem of SRR9206197.asm1 (Gibbons-Lab/2021_microbiome_course_data), a genome-scale metabolic model of an organism or community that the file does not name. It holds 6 reactions and 6 genes.
The model file names no subsystems; reactions are grouped by the subsystem or pathway that their identifiers have in BiGG, VMH, KEGG or MetaCyc, so a group may be only a fragment of its pathway.

reaction | equation | compartment | EC | gene rule | PMID
Acyl-CoA dehydrogenase (butanoyl-CoA) | Crotonoyl-CoA + H+ + NADH => Butanoyl-CoA + NAD+ | cytosol | 1.3.1.44, 1.3.1.9, 1.3.99.2 | k141_91_3 | -
Acyl-CoA dehydrogenase (hexanoyl-CoA) | H+ + Trans-Hex-2-enoyl-CoA + NADH <=> Hexanoyl-CoA (n-C6:0CoA) + NAD+ | cytosol | 1.3.1.44 | k141_91_3 | -
Acyl-CoA dehydrogenase (octanoyl-CoA) | NAD+ + Octanoyl-CoA (n-C8:0CoA) <=> H+ + NADH + Trans-Oct-2-enoyl-CoA | cytosol | 1.3.99.3 | k141_91_3 | -
Fatty acid  CoA ligase  tetradecanoate | ATP + CoA + Tetradecanoate (n-C14:0) => AMP + Diphosphate + Tetradecanoyl-CoA (n-C14:0CoA) | cytosol | - | k141_109_23 or k141_109_53 or k141_163_148 or k141_68_284 | -
Acyl-CoA dehydrogenase (tetradecanoyl-CoA) | NAD+ + Tetradecanoyl-CoA (n-C14:0CoA) <=> H+ + NADH + Trans-Tetradec-2-enoyl-CoA | cytosol | 1.3.99.3 | k141_91_3 | -
HBCH | (S)-3-Hydroxybutanoyl-CoA + 4 H+ => Crotonyl-CoA + H2O | cytosol | - | k141_141_22 | -

Genes: k141_91_3, k141_109_23, k141_109_53, k141_163_148, k141_68_284, k141_141_22